One subsystem of AGORA2 Escherichia coli H494, a genome-scale metabolic model of Escherichia coli H494, version 2.01: 21 reactions and 41 genes.

reaction | equation | compartment | EC | gene rule | PMID
2-Hydroxy-3-oxoadipate glyoxylate-lyase (carboxylating) | 2-Hydroxy-3-oxoadipate + Carbon dioxide <-> 2-Oxoglutarate + glyoxylate + proton | cytosol | - | ESQG_RS22150 | -
glyoxalate carboligase | 2 glyoxylate + proton -> 2-Hydroxy-3-oxopropanoate + Carbon dioxide | cytosol | 4.1.1.47 | ESQG_RS07430 or WP_001297446.1 | -
hydroxypyruvate isomerase | 3-hydroxypyruvate <-> 2-Hydroxy-3-oxopropanoate | cytosol | 5.3.1.22 | ESQG_RS10990 or WP_000943556.1 or ESQG_RS07425 | -
tartronate semialdehyde reductase irreversible | 2-Hydroxy-3-oxopropanoate + proton + Nicotinamide adenine dinucleotide - reduced -> D-glycerate + Nicotinamide adenine dinucleotide | cytosol | - | (ESQG_RS07420 or WP_001303675.1 or ESQG_RS08980 or WP_000765839.1) or (WP_001303675.1 or ESQG_RS07420 or ESQG_RS08980 or WP_000765839.1) | -
Glycerate Kinase | ATP + D-glycerate -> D-Glycerate 2-phosphate + ADP + proton | cytosol | 2.7.1.165, 2.7.1.31 | ESQG_RS22985 or WP_000789751.1 or ESQG_RS19025 | -
tartronate semialdehyde reductase, NADP | 2-Hydroxy-3-oxopropanoate + proton + Nicotinamide adenine dinucleotide phosphate - reduced <-> D-glycerate + Nicotinamide adenine dinucleotide phosphate | cytosol | 1.1.1.60 | (WP_001303675.1 or ESQG_RS07420 or WP_000765839.1 or ESQG_RS08980) or (WP_000765839.1 or ESQG_RS08980 or ESQG_RS07420 or WP_001303675.1) | -
Glyoxylate Oxidase | glyoxylate + Water + Nicotinamide adenine dinucleotide -> 2 proton + Nicotinamide adenine dinucleotide - reduced + oxalate(2-) | cytosol | - | WP_000183978.1 or WP_000153502.1 or WP_000115948.1 or WP_001075711.1 | -
Glyoxylate synthase, reversible | Coenzyme A + proton + L-malate <-> Acetyl-CoA + glyoxylate + Water | cytosol | 2.3.3.9 | 656405.3.1871_44.peg or 656405.3.2996_45.peg | -
Formate Dehydrogenase | Formate + Nicotinamide adenine dinucleotide -> Carbon dioxide + Nicotinamide adenine dinucleotide - reduced | cytosol | 1.2.1.2 | ESQG_RS04915 or (ESQG_RS04925 or ESQG_RS04930) or ESQG_RS04920 or ESQG_RS04740 or (ESQG_RS00745 or ESQG_RS00740) or ESQG_RS00755 or ESQG_RS00750 or ESQG_RS00735 | -
Formamide hydro-lyase | Formamide <-> hydrogen cyanide + Water | cytosol | - | WP_001199390.1 | -
Glycolaldehyde dehydrogenase | glycolaldehyde + Water + Nicotinamide adenine dinucleotide <-> glycolate + 2 proton + Nicotinamide adenine dinucleotide - reduced | cytosol | 1.2.1.21 | ESQG_RS14780 | -
Glycolate oxidase | glycolate + O2 -> glyoxylate + Hydrogen peroxide | cytosol | 1.1.3.15 | unknown gene and ESQG_RS09635 | -
Glycolate oxidase | glycolate + Ubiquinone-8 -> glyoxylate + Ubiquinol-8 | cytosol | 1.1.3.15 | ESQG_RS09640 and ESQG_RS09635 and ESQG_RS09645 | -
Glycolate oxidase | glycolate + Menaquinone 8 -> glyoxylate + Menaquinol 8 | cytosol | 1.1.3.15 | ESQG_RS09635 and ESQG_RS09645 and ESQG_RS09640 | -
Glycolate oxidase | 2-Demethylmenaquinone 8 + glycolate -> 2-Demethylmenaquinol 8 + glyoxylate | cytosol | 1.1.3.15 | ESQG_RS09635 and ESQG_RS09645 and ESQG_RS09640 | -
lacaldehyde reductase (S-propane-1,2-diol forming) | proton + (S)-lactaldehyde + Nicotinamide adenine dinucleotide - reduced <-> (S)-propane-1,2-diol + Nicotinamide adenine dinucleotide | cytosol | 1.1.1.77 | (ESQG_RS10660 or WP_000013588.1) or (WP_000013588.1 or ESQG_RS10660) | -
Phosphoglycolate Phosphatase | 2-phosphonatoglycolate(3-) + Water -> glycolate + hydrogenphosphate | cytosol | 3.1.3.18 | ESQG_RS06095 or WP_001031706.1 | -
(R,R)-tartrate carboxy-lyase (D-glycerate-forming), irreversible | proton + L-tartrate -> Carbon dioxide + D-glycerate | cytosol | - | ESQG_RS19845 and ESQG_RS19845 | -
L(+)-tartrate dehydratase | L-tartrate -> Water + Oxaloacetate | cytosol | 4.2.1.32 | ESQG_RS09300 or ESQG_RS09305 | -
tartrate dehydrogenase | Nicotinamide adenine dinucleotide + L-tartrate <-> proton + Nicotinamide adenine dinucleotide - reduced + Oxaloglycolate | cytosol | 1.1.1.93 | (ESQG_RS19845 and ESQG_RS19845) or ESQG_RS19845 | -
meso-Tartaric acid:NAD+ oxidoreductase | Nicotinamide adenine dinucleotide + meso-Tartrate <-> proton + Nicotinamide adenine dinucleotide - reduced + Oxaloglycolate | cytosol | 1.1.1.93 | (ESQG_RS19845 and ESQG_RS19845) or ESQG_RS19845 | -

Subsystem: Glyoxylate and dicarboxylate metabolism